Aliivibrio_sp_A11_bc57_testmultiplegenomes (TheMEMOLab/SalmonMicrobialGenomeAtlas_SMGA): Glycerophospholipid metabolism (part 1 of 2)
Organism: an organism or community that the file does not name
152 reactions and 30 genes.

1. diacylglycerol kinase (n-C12:0)
   1,2-Diacyl-sn-glycerol (didodecanoyl, n-C12:0) + ATP => ADP + H+ + 1,2-didodecanoyl-sn-glycerol 3-phosphate  (cytosol)
   Genes: Aliivibrio_sp._A11_bc57__testmultiplegenomes.RAST.CDS.1849

2. CDP-diacylglycerol synthetase (n-C12:0), EC 2.7.7.41
   CTP + H+ + 1,2-didodecanoyl-sn-glycerol 3-phosphate => CDP-1,2-didodecanoylglycerol + Diphosphate  (cytosol)
   Genes: Aliivibrio_sp._A11_bc57__testmultiplegenomes.RAST.CDS.47

3. Phosphatidylglycerol synthase (n-C12:0), EC 2.7.8.5
   CDP-1,2-didodecanoylglycerol + Glycerol 3-phosphate => CMP + H+ + Phosphatidylglycerophosphate (didodecanoyl, n-C12:0)  (cytosol)
   Genes: Aliivibrio_sp._A11_bc57__testmultiplegenomes.RAST.CDS.392

4. phosphatidylglycerol phosphate phosphatase (n-C14:0), EC 3.1.3.27
   H2O + Phosphatidylglycerophosphate (didodecanoyl, n-C12:0) => Phosphatidylglycerol (didodecanoyl, n-C12:0) + phosphate  (cytosol)
   Genes: Aliivibrio_sp._A11_bc57__testmultiplegenomes.RAST.CDS.1537 or Aliivibrio_sp._A11_bc57__testmultiplegenomes.RAST.CDS.526

5. Phosphatidylserine syntase (n-C12:0), EC 2.7.8.8
   CDP-1,2-didodecanoylglycerol + L-serine => CMP + H+ + phosphatidylserine (didodecanoyl, n-C12:0)  (cytosol)
   Genes: Aliivibrio_sp._A11_bc57__testmultiplegenomes.RAST.CDS.2397

6. Phosphatidylserine decarboxylase (n-C12:0), EC 4.1.1.65
   H+ + phosphatidylserine (didodecanoyl, n-C12:0) => CO2 + phosphatidylethanolamine (didodecanoyl, n-C12:0)  (cytosol)
   Genes: Aliivibrio_sp._A11_bc57__testmultiplegenomes.RAST.CDS.2485 or Aliivibrio_sp._A11_bc57__testmultiplegenomes.RAST.CDS.3268 or Aliivibrio_sp._A11_bc57__testmultiplegenomes.RAST.CDS.3274

7. diacylglycerol kinase (n-C14:0)
   1,2-Diacyl-sn-glycerol (ditetradecanoyl, n-C14:0) + ATP => ADP + H+ + 1,2-ditetradecanoyl-sn-glycerol 3-phosphate  (cytosol)
   Genes: Aliivibrio_sp._A11_bc57__testmultiplegenomes.RAST.CDS.1849

8. CDP-diacylglycerol synthetase (n-C14:0), EC 2.7.7.41
   CTP + H+ + 1,2-ditetradecanoyl-sn-glycerol 3-phosphate => CDP-1,2-ditetradecanoylglycerol + Diphosphate  (cytosol)
   Genes: Aliivibrio_sp._A11_bc57__testmultiplegenomes.RAST.CDS.47

9. Phosphatidylglycerol synthase (n-C14:0)
   CDP-1,2-ditetradecanoylglycerol + Glycerol 3-phosphate => CMP + H+ + Phosphatidylglycerophosphate (ditetradecanoyl, n-C14:0)  (cytosol)
   Genes: Aliivibrio_sp._A11_bc57__testmultiplegenomes.RAST.CDS.392

10. phosphatidylglycerol phosphate phosphatase (n-C14:0)
   H2O + Phosphatidylglycerophosphate (ditetradecanoyl, n-C14:0) => Phosphatidylglycerol (ditetradecanoyl, n-C14:0) + phosphate  (cytosol)
   Genes: Aliivibrio_sp._A11_bc57__testmultiplegenomes.RAST.CDS.1537 or Aliivibrio_sp._A11_bc57__testmultiplegenomes.RAST.CDS.526

11. Phosphatidylserine syntase (n-C14:0)
   CDP-1,2-ditetradecanoylglycerol + L-serine => CMP + H+ + phosphatidylserine (ditetradecanoyl, n-C14:0)  (cytosol)
   Genes: Aliivibrio_sp._A11_bc57__testmultiplegenomes.RAST.CDS.2397

12. Phosphatidylserine decarboxylase (n-C14:0)
   H+ + phosphatidylserine (ditetradecanoyl, n-C14:0) => CO2 + phosphatidylethanolamine (ditetradecanoyl, n-C14:0)  (cytosol)
   Genes: Aliivibrio_sp._A11_bc57__testmultiplegenomes.RAST.CDS.3274 or Aliivibrio_sp._A11_bc57__testmultiplegenomes.RAST.CDS.2485 or Aliivibrio_sp._A11_bc57__testmultiplegenomes.RAST.CDS.3268

13. diacylglycerol kinase (n-C14:1)
   1,2-Diacyl-sn-glycerol (ditetradec-7-enoyl, n-C14:1) + ATP => ADP + H+ + 1,2-ditetradec-7-enoyl-sn-glycerol 3-phosphate  (cytosol)
   Genes: Aliivibrio_sp._A11_bc57__testmultiplegenomes.RAST.CDS.1849

14. CDP-diacylglycerol synthetase (n-C14:1), EC 2.7.7.41
   CTP + H+ + 1,2-ditetradec-7-enoyl-sn-glycerol 3-phosphate => CDP-1,2-ditetradec-7-enoylglycerol + Diphosphate  (cytosol)
   Genes: Aliivibrio_sp._A11_bc57__testmultiplegenomes.RAST.CDS.47

15. Phosphatidylglycerol synthase (n-C14:1)
   CDP-1,2-ditetradec-7-enoylglycerol + Glycerol 3-phosphate => CMP + H+ + Phosphatidylglycerophosphate (ditetradec-7-enoyl, n-C14:1)  (cytosol)
   Genes: Aliivibrio_sp._A11_bc57__testmultiplegenomes.RAST.CDS.392

16. phosphatidylglycerol phosphate phosphatase (n-C14:1)
   H2O + Phosphatidylglycerophosphate (ditetradec-7-enoyl, n-C14:1) => Phosphatidylglycerol (ditetradec-7-enoyl, n-C14:1) + phosphate  (cytosol)
   Genes: Aliivibrio_sp._A11_bc57__testmultiplegenomes.RAST.CDS.1537 or Aliivibrio_sp._A11_bc57__testmultiplegenomes.RAST.CDS.526

17. Phosphatidylserine syntase (n-C14:1)
   CDP-1,2-ditetradec-7-enoylglycerol + L-serine => CMP + H+ + phosphatidylserine (ditetradec-7-enoyl, n-C14:1)  (cytosol)
   Genes: Aliivibrio_sp._A11_bc57__testmultiplegenomes.RAST.CDS.2397

18. Phosphatidylserine decarboxylase (n-C14:1)
   H+ + phosphatidylserine (ditetradec-7-enoyl, n-C14:1) => CO2 + phosphatidylethanolamine (ditetradec-7-enoyl, n-C14:1)  (cytosol)
   Genes: Aliivibrio_sp._A11_bc57__testmultiplegenomes.RAST.CDS.3274 or Aliivibrio_sp._A11_bc57__testmultiplegenomes.RAST.CDS.3268 or Aliivibrio_sp._A11_bc57__testmultiplegenomes.RAST.CDS.2485

19. diacylglycerol kinase (n-C16:0), EC 2.7.1.107
   1,2-Diacyl-sn-glycerol (dihexadecanoyl, n-C16:0) + ATP => ADP + H+ + 1,2-dihexadecanoyl-sn-glycerol 3-phosphate  (cytosol)
   Genes: Aliivibrio_sp._A11_bc57__testmultiplegenomes.RAST.CDS.1849

20. CDP-diacylglycerol synthetase (n-C16:0), EC 2.7.7.41
   CTP + H+ + 1,2-dihexadecanoyl-sn-glycerol 3-phosphate => CDP-1,2-dihexadecanoylglycerol + Diphosphate  (cytosol)
   Genes: Aliivibrio_sp._A11_bc57__testmultiplegenomes.RAST.CDS.47

21. Phosphatidylglycerol synthase (n-C16:0), EC 2.7.8.5
   CDP-1,2-dihexadecanoylglycerol + Glycerol 3-phosphate => CMP + H+ + Phosphatidylglycerophosphate (dihexadecanoyl, n-C16:0)  (cytosol)
   Genes: Aliivibrio_sp._A11_bc57__testmultiplegenomes.RAST.CDS.392

22. phosphatidylglycerol phosphate phosphatase (n-C16:0), EC 3.1.3.27
   H2O + Phosphatidylglycerophosphate (dihexadecanoyl, n-C16:0) => Phosphatidylglycerol (dihexadecanoyl, n-C16:0) + phosphate  (cytosol)
   Genes: Aliivibrio_sp._A11_bc57__testmultiplegenomes.RAST.CDS.1537 or Aliivibrio_sp._A11_bc57__testmultiplegenomes.RAST.CDS.526

23. Phosphatidylserine syntase (n-C16:0), EC 2.7.8.8
   CDP-1,2-dihexadecanoylglycerol + L-serine => CMP + H+ + phosphatidylserine (dihexadecanoyl, n-C16:0)  (cytosol)
   Genes: Aliivibrio_sp._A11_bc57__testmultiplegenomes.RAST.CDS.2397

24. Phosphatidylserine decarboxylase (n-C16:0), EC 4.1.1.65
   H+ + phosphatidylserine (dihexadecanoyl, n-C16:0) => CO2 + phosphatidylethanolamine (dihexadecanoyl, n-C16:0)  (cytosol)
   Genes: Aliivibrio_sp._A11_bc57__testmultiplegenomes.RAST.CDS.3274 or Aliivibrio_sp._A11_bc57__testmultiplegenomes.RAST.CDS.3268 or Aliivibrio_sp._A11_bc57__testmultiplegenomes.RAST.CDS.2485

25. diacylglycerol kinase (n-C16:1)
   1,2-Diacyl-sn-glycerol (dihexadec-9-enoyl, n-C16:1) + ATP => ADP + H+ + 1,2-dihexadec-9-enoyl-sn-glycerol 3-phosphate  (cytosol)
   Genes: Aliivibrio_sp._A11_bc57__testmultiplegenomes.RAST.CDS.1849

26. CDP-diacylglycerol synthetase (n-C16:1), EC 2.7.7.41
   CTP + H+ + 1,2-dihexadec-9-enoyl-sn-glycerol 3-phosphate => CDP-1,2-dihexadec-9-enoylglycerol + Diphosphate  (cytosol)
   Genes: Aliivibrio_sp._A11_bc57__testmultiplegenomes.RAST.CDS.47

27. Phosphatidylglycerol synthase (n-C16:1), EC 2.7.8.5
   CDP-1,2-dihexadec-9-enoylglycerol + Glycerol 3-phosphate => CMP + H+ + Phosphatidylglycerophosphate (dihexadec-9-enoyl, n-C16:1)  (cytosol)
   Genes: Aliivibrio_sp._A11_bc57__testmultiplegenomes.RAST.CDS.392

28. phosphatidylglycerol phosphate phosphatase (n-C16:1), EC 3.1.3.27
   H2O + Phosphatidylglycerophosphate (dihexadec-9-enoyl, n-C16:1) => Phosphatidylglycerol (dihexadec-9-enoyl, n-C16:1) + phosphate  (cytosol)
   Genes: Aliivibrio_sp._A11_bc57__testmultiplegenomes.RAST.CDS.1537 or Aliivibrio_sp._A11_bc57__testmultiplegenomes.RAST.CDS.526

29. Phosphatidylserine syntase (n-C16:1), EC 2.7.8.8
   CDP-1,2-dihexadec-9-enoylglycerol + L-serine => CMP + H+ + phosphatidylserine (dihexadec-9-enoyl, n-C16:1)  (cytosol)
   Genes: Aliivibrio_sp._A11_bc57__testmultiplegenomes.RAST.CDS.2397

30. Phosphatidylserine decarboxylase (n-C16:1), EC 4.1.1.65
   H+ + phosphatidylserine (dihexadec-9-enoyl, n-C16:1) => CO2 + phosphatidylethanolamine (dihexadec-9enoyl, n-C16:1)  (cytosol)
   Genes: Aliivibrio_sp._A11_bc57__testmultiplegenomes.RAST.CDS.3274 or Aliivibrio_sp._A11_bc57__testmultiplegenomes.RAST.CDS.3268 or Aliivibrio_sp._A11_bc57__testmultiplegenomes.RAST.CDS.2485

31. diacylglycerol kinase (n-C18:0)
   1,2-Diacyl-sn-glycerol (dioctadecanoyl, n-C18:0) + ATP => ADP + H+ + 1,2-dioctadecanoyl-sn-glycerol 3-phosphate  (cytosol)
   Genes: Aliivibrio_sp._A11_bc57__testmultiplegenomes.RAST.CDS.1849

32. CDP-diacylglycerol synthetase (n-C18:0), EC 2.7.7.41
   CTP + H+ + 1,2-dioctadecanoyl-sn-glycerol 3-phosphate => CDP-1,2-dioctadecanoylglycerol + Diphosphate  (cytosol)
   Genes: Aliivibrio_sp._A11_bc57__testmultiplegenomes.RAST.CDS.47

33. Phosphatidylglycerol synthase (n-C18:0), EC 2.7.8.5
   CDP-1,2-dioctadecanoylglycerol + Glycerol 3-phosphate => CMP + H+ + Phosphatidylglycerophosphate (dioctadecanoyl, n-C18:0)  (cytosol)
   Genes: Aliivibrio_sp._A11_bc57__testmultiplegenomes.RAST.CDS.392

34. phosphatidylglycerol phosphate phosphatase (n-C18:0), EC 3.1.3.27
   H2O + Phosphatidylglycerophosphate (dioctadecanoyl, n-C18:0) => Phosphatidylglycerol (dioctadecanoyl, n-C18:0) + phosphate  (cytosol)
   Genes: Aliivibrio_sp._A11_bc57__testmultiplegenomes.RAST.CDS.1537 or Aliivibrio_sp._A11_bc57__testmultiplegenomes.RAST.CDS.526

35. stearoyl-cardiolipin synthase
   2 Phosphatidylglycerol (dioctadecanoyl, n-C18:0) <=> cardiolipin (tetraoctadecanoyl, n-C18:0) + Glycerol  (cytosol)

36. Glycerol Kinase, EC 2.7.1.30
   ATP + Glycerol => ADP + Glycerol 3-phosphate + H+  (cytosol)
   Genes: Aliivibrio_sp._A11_bc57__testmultiplegenomes.RAST.CDS.3279

37. glycerol-3-phosphate acyltransferase (C12:0), EC 2.3.1.15
   Dodecanoyl-ACP (n-C12:0ACP) + Glycerol 3-phosphate => 1-acyl-sn-glycerol 3-phosphate(2-) + acyl carrier protein  (cytosol)
   Genes: Aliivibrio_sp._A11_bc57__testmultiplegenomes.RAST.CDS.2383 or (Aliivibrio_sp._A11_bc57__testmultiplegenomes.RAST.CDS.300 or Aliivibrio_sp._A11_bc57__testmultiplegenomes.RAST.CDS.1395 or Aliivibrio_sp._A11_bc57__testmultiplegenomes.RAST.CDS.271 or Aliivibrio_sp._A11_bc57__testmultiplegenomes.RAST.CDS.1394)

38. Lysophospholipase L1 (2-acylglycerophosphotidate, n-C12:0)
   1-acyl-sn-glycerol 3-phosphate(2-) + H2O => laurate + Glycerol 3-phosphate + H+  (cytosol)
   Genes: (Aliivibrio_sp._A11_bc57__testmultiplegenomes.RAST.CDS.3018 or Aliivibrio_sp._A11_bc57__testmultiplegenomes.RAST.CDS.2963) or (Aliivibrio_sp._A11_bc57__testmultiplegenomes.RAST.CDS.2344 or Aliivibrio_sp._A11_bc57__testmultiplegenomes.RAST.CDS.1154)

39. glycerol-3-phosphate acyltransferase (C14:0), EC 2.3.1.15
   Glycerol 3-phosphate + Myristoyl-ACP (n-C14:0ACP) => 1-tetradecanoyl-sn-glycerol 3-phosphate + acyl carrier protein  (cytosol)
   Genes: Aliivibrio_sp._A11_bc57__testmultiplegenomes.RAST.CDS.2383

40. 1-tetradecanoyl-sn-glycerol 3-phosphate O-acyltransferase (n-C14:0), EC 2.3.1.51
   1-tetradecanoyl-sn-glycerol 3-phosphate + Myristoyl-ACP (n-C14:0ACP) => acyl carrier protein + 1,2-ditetradecanoyl-sn-glycerol 3-phosphate  (cytosol)
   Genes: Aliivibrio_sp._A11_bc57__testmultiplegenomes.RAST.CDS.1865

41. hexadecanoyl-ACP[acyl-carrier-protein] transferase
   CoA + Palmitoyl-ACP (n-C16:0ACP) <=> acyl carrier protein + Palmitoyl-CoA (n-C16:0CoA)  (cytosol)
   Genes: Aliivibrio_sp._A11_bc57__testmultiplegenomes.RAST.CDS.269

42. stearyl-ACP[acyl-carrier-protein] transferase
   CoA + Octadecanoyl-ACP (n-C18:0ACP) <=> acyl carrier protein + Stearoyl-CoA (n-C18:0CoA)  (cytosol)
   Genes: Aliivibrio_sp._A11_bc57__testmultiplegenomes.RAST.CDS.269

43. tetradecanoyl-ACP[acyl-carrier-protein] transferase
   CoA + Myristoyl-ACP (n-C14:0ACP) <=> acyl carrier protein + Tetradecanoyl-CoA (n-C14:0CoA)  (cytosol)
   Genes: Aliivibrio_sp._A11_bc57__testmultiplegenomes.RAST.CDS.269

44. Lysophospholipase L1 (2-acylglycerophosphotidate, n-C14:0)
   1-tetradecanoyl-sn-glycerol 3-phosphate + H2O => Glycerol 3-phosphate + H+ + tetradecanoate (n-C14:0)  (cytosol)
   Genes: (Aliivibrio_sp._A11_bc57__testmultiplegenomes.RAST.CDS.2963 or Aliivibrio_sp._A11_bc57__testmultiplegenomes.RAST.CDS.3018) or (Aliivibrio_sp._A11_bc57__testmultiplegenomes.RAST.CDS.1154 or Aliivibrio_sp._A11_bc57__testmultiplegenomes.RAST.CDS.2344)

45. glycerol-3-phosphate acyltransferase (C14:1), EC 2.3.1.15
   Glycerol 3-phosphate + cis-tetradec-7-enoyl-[acyl-carrier protein] (n-C14:1) => 1-tetradec-7-enoyl-sn-glycerol 3-phosphate + acyl carrier protein  (cytosol)
   Genes: Aliivibrio_sp._A11_bc57__testmultiplegenomes.RAST.CDS.2383 or (Aliivibrio_sp._A11_bc57__testmultiplegenomes.RAST.CDS.300 or Aliivibrio_sp._A11_bc57__testmultiplegenomes.RAST.CDS.1394 or Aliivibrio_sp._A11_bc57__testmultiplegenomes.RAST.CDS.271 or Aliivibrio_sp._A11_bc57__testmultiplegenomes.RAST.CDS.1395)

46. Lysophospholipase L1 (2-acylglycerophosphotidate, n-C14:1)
   1-tetradec-7-enoyl-sn-glycerol 3-phosphate + H2O => Glycerol 3-phosphate + H+ + tetradecenoate (n-C14:1)  (cytosol)
   Genes: (Aliivibrio_sp._A11_bc57__testmultiplegenomes.RAST.CDS.2963 or Aliivibrio_sp._A11_bc57__testmultiplegenomes.RAST.CDS.3018) or (Aliivibrio_sp._A11_bc57__testmultiplegenomes.RAST.CDS.1154 or Aliivibrio_sp._A11_bc57__testmultiplegenomes.RAST.CDS.2344)

47. glycerol-3-phosphate acyltransferase (C16:0), EC 2.3.1.15
   Glycerol 3-phosphate + Palmitoyl-ACP (n-C16:0ACP) => 1-hexadecanoyl-sn-glycerol 3-phosphate + acyl carrier protein  (cytosol)
   Genes: Aliivibrio_sp._A11_bc57__testmultiplegenomes.RAST.CDS.2383 or (Aliivibrio_sp._A11_bc57__testmultiplegenomes.RAST.CDS.300 or Aliivibrio_sp._A11_bc57__testmultiplegenomes.RAST.CDS.271 or Aliivibrio_sp._A11_bc57__testmultiplegenomes.RAST.CDS.1395 or Aliivibrio_sp._A11_bc57__testmultiplegenomes.RAST.CDS.1394)

48. Lysophospholipase L1 (2-acylglycerophosphotidate, n-C16:0)
   1-hexadecanoyl-sn-glycerol 3-phosphate + H2O => Glycerol 3-phosphate + H+ + Hexadecanoate (n-C16:0)  (cytosol)
   Genes: (Aliivibrio_sp._A11_bc57__testmultiplegenomes.RAST.CDS.3018 or Aliivibrio_sp._A11_bc57__testmultiplegenomes.RAST.CDS.2963) or (Aliivibrio_sp._A11_bc57__testmultiplegenomes.RAST.CDS.1154 or Aliivibrio_sp._A11_bc57__testmultiplegenomes.RAST.CDS.2344)

49. glycerol-3-phosphate acyltransferase (C16:1), EC 2.3.1.15
   Glycerol 3-phosphate + cis-hexadec-9-enoyl-[acyl-carrier protein] (n-C16:1) => 1-hexadec-9-enoyl-sn-glycerol 3-phosphate + acyl carrier protein  (cytosol)
   Genes: Aliivibrio_sp._A11_bc57__testmultiplegenomes.RAST.CDS.2383

50. Lysophospholipase L1 (2-acylglycerophosphotidate, n-C16:1)
   1-hexadec-9-enoyl-sn-glycerol 3-phosphate + H2O => Glycerol 3-phosphate + H+ + Hexadecenoate (n-C16:1)  (cytosol)
   Genes: (Aliivibrio_sp._A11_bc57__testmultiplegenomes.RAST.CDS.2963 or Aliivibrio_sp._A11_bc57__testmultiplegenomes.RAST.CDS.3018) or (Aliivibrio_sp._A11_bc57__testmultiplegenomes.RAST.CDS.2344 or Aliivibrio_sp._A11_bc57__testmultiplegenomes.RAST.CDS.1154)

51. glycerol-3-phosphate acyltransferase (C18:0), EC 2.3.1.15
   Glycerol 3-phosphate + Octadecanoyl-ACP (n-C18:0ACP) => 1-octadecanoyl-sn-glycerol 3-phosphate + acyl carrier protein  (cytosol)
   Genes: Aliivibrio_sp._A11_bc57__testmultiplegenomes.RAST.CDS.2383

52. 1-octadecanoyl-sn-glycerol 3-phosphate O-acyltransferase (n-C18:0), EC 2.3.1.51
   1-octadecanoyl-sn-glycerol 3-phosphate + Octadecanoyl-ACP (n-C18:0ACP) => acyl carrier protein + 1,2-dioctadecanoyl-sn-glycerol 3-phosphate  (cytosol)

53. Phospholipase A1 (phosphatidate, n-C18:0)
   H2O + 1,2-dioctadecanoyl-sn-glycerol 3-phosphate => 2-octadecanoyl-sn-glycerol 3-phosphate + octadecanoate (n-C18:0)  (cytosol)
   Genes: Aliivibrio_sp._A11_bc57__testmultiplegenomes.RAST.CDS.514

54. Lysophospholipase L2 (2-acylglycerophosphotidate, n-C18:0), EC 3.1.1.5
   2-octadecanoyl-sn-glycerol 3-phosphate + H2O => Glycerol 3-phosphate + 2 H+ + octadecanoate (n-C18:0)  (cytosol)
   Genes: (Aliivibrio_sp._A11_bc57__testmultiplegenomes.RAST.CDS.3018 or Aliivibrio_sp._A11_bc57__testmultiplegenomes.RAST.CDS.2963) or (Aliivibrio_sp._A11_bc57__testmultiplegenomes.RAST.CDS.2344 or Aliivibrio_sp._A11_bc57__testmultiplegenomes.RAST.CDS.1154)

55. glycerol-3-phosphate acyltransferase (C18:1), EC 2.3.1.15
   Glycerol 3-phosphate + cis-octadec-11-enoyl-[acyl-carrier protein] (n-C18:1) => 1-octadec-11-enoyl-sn-glycerol 3-phosphate + acyl carrier protein  (cytosol)
   Genes: Aliivibrio_sp._A11_bc57__testmultiplegenomes.RAST.CDS.2383

56. 1-octadec-7-enoyl-sn-glycerol 3-phosphate O-acyltransferase (n-C18:1), EC 2.3.1.51
   1-octadec-11-enoyl-sn-glycerol 3-phosphate + cis-octadec-11-enoyl-[acyl-carrier protein] (n-C18:1) => acyl carrier protein + 1,2-dioctadec-11-enoyl-sn-glycerol 3-phosphate  (cytosol)
   Genes: Aliivibrio_sp._A11_bc57__testmultiplegenomes.RAST.CDS.1865

57. CDP-diacylglycerol synthetase (n-C18:1), EC 2.7.7.41
   CTP + H+ + 1,2-dioctadec-11-enoyl-sn-glycerol 3-phosphate => CDP-1,2-dioctadec-11-enoylglycerol + Diphosphate  (cytosol)
   Genes: Aliivibrio_sp._A11_bc57__testmultiplegenomes.RAST.CDS.47

58. Phosphatidylglycerol synthase (n-C18:1), EC 2.7.8.5
   CDP-1,2-dioctadec-11-enoylglycerol + Glycerol 3-phosphate => CMP + H+ + Phosphatidylglycerophosphate (dioctadec-11-enoyl, n-C18:1)  (cytosol)
   Genes: Aliivibrio_sp._A11_bc57__testmultiplegenomes.RAST.CDS.392

59. phosphatidylglycerol phosphate phosphatase (n-C18:1), EC 3.1.3.27
   H2O + Phosphatidylglycerophosphate (dioctadec-11-enoyl, n-C18:1) => Phosphatidylglycerol (dioctadec-11-enoyl, n-C18:1) + phosphate  (cytosol)
   Genes: Aliivibrio_sp._A11_bc57__testmultiplegenomes.RAST.CDS.1537 or Aliivibrio_sp._A11_bc57__testmultiplegenomes.RAST.CDS.526

60. Phosphatidylserine syntase (n-C18:1), EC 2.7.8.8
   CDP-1,2-dioctadec-11-enoylglycerol + L-serine => CMP + H+ + phosphatidylserine (dioctadec-11-enoyl, n-C18:1)  (cytosol)
   Genes: Aliivibrio_sp._A11_bc57__testmultiplegenomes.RAST.CDS.2397

61. Phosphatidylserine decarboxylase (n-C18:1), EC 4.1.1.65
   H+ + phosphatidylserine (dioctadec-11-enoyl, n-C18:1) => CO2 + phosphatidylethanolamine (dioctadec-11-enoyl, n-C18:1)  (cytosol)
   Genes: Aliivibrio_sp._A11_bc57__testmultiplegenomes.RAST.CDS.3268 or Aliivibrio_sp._A11_bc57__testmultiplegenomes.RAST.CDS.2485 or Aliivibrio_sp._A11_bc57__testmultiplegenomes.RAST.CDS.3274

62. Lysophospholipase L1 (2-acylglycerophosphotidate, n-C18:1)
   1-octadec-11-enoyl-sn-glycerol 3-phosphate + H2O => Glycerol 3-phosphate + H+ + octadecenoate (n-C18:1)  (cytosol)
   Genes: (Aliivibrio_sp._A11_bc57__testmultiplegenomes.RAST.CDS.3018 or Aliivibrio_sp._A11_bc57__testmultiplegenomes.RAST.CDS.2963) or (Aliivibrio_sp._A11_bc57__testmultiplegenomes.RAST.CDS.1154 or Aliivibrio_sp._A11_bc57__testmultiplegenomes.RAST.CDS.2344)

63. anteisopentadecanoyl-glycerol-3-phosphate O-acyltransferase
   fa4coa,Anteiso-C15:0 CoA Anteisopentadecanoyl-CoA + Glycerol 3-phosphate + H+ => 1-anteisopentadecanoyl-sn-glycerol 3-phosphate (12-methyl-tetradecanoyl, anteiso-C15) + CoA  (cytosol)
   Genes: Aliivibrio_sp._A11_bc57__testmultiplegenomes.RAST.CDS.2383

64. anteisoheptadecanoyl-glycerol-3-phosphate O-acyltransferase
   fa12coa,Anteiso-C17:0 CoA Anteisoheptadecanoyl-CoA + Glycerol 3-phosphate => 1-anteisoheptadecanoyl-sn-glycerol 3-phosphate (14-methyl-hexadecanoyl, anteiso-C17) + CoA  (cytosol)
   Genes: Aliivibrio_sp._A11_bc57__testmultiplegenomes.RAST.CDS.2383

65. isotetradecanoyl-glycerol-3-phosphate O-acyltransferase
   Glycerol 3-phosphate + H+ + fa1coa,Iso-C14:0 CoA Isotetradecanoyl-CoA => 1-isotetradecanoyl-sn-glycerol 3-phosphate (12-methyl-tridecanoyl, iso-C14) + CoA  (cytosol)
   Genes: Aliivibrio_sp._A11_bc57__testmultiplegenomes.RAST.CDS.2383

66. isopentadecanoyl-glycerol-3-phosphate O-acyltransferase
   Glycerol 3-phosphate + H+ + fa3coa,Iso-C15:0 CoA Isopentadecanoyl-CoA => 1-isopentadecanoyl-sn-glycerol 3-phosphate (13-methyl-tetradecanoyl, iso-C15) + CoA  (cytosol)
   Genes: Aliivibrio_sp._A11_bc57__testmultiplegenomes.RAST.CDS.2383

67. isohexadecanoyl-glycerol-3-phosphate O-acyltransferase
   Glycerol 3-phosphate + H+ + fa6coa,Iso-C16:0 CoA Isohexadecanoyl-CoA => 1-isohexadecanoyl-sn-glycerol 3-phosphate (14-methyl-pentadecanoyl, iso-C16) + CoA  (cytosol)
   Genes: Aliivibrio_sp._A11_bc57__testmultiplegenomes.RAST.CDS.2383

68. isoheptadecanoyl-glycerol-3-phosphate O-acyltransferase
   Glycerol 3-phosphate + fa11coa, Iso-C17:0 CoA Isoheptadecanoyl-CoA => 1-isoheptadecanoyl-sn-glycerol 3-phosphate (15-methyl-hexadecanoyl, iso-C17) + CoA  (cytosol)
   Genes: Aliivibrio_sp._A11_bc57__testmultiplegenomes.RAST.CDS.2383

69. Glycerol-3-Phosphate Dehydrogenase (NAD), EC 1.1.1.8, 1.1.1.94
   Glycerol 3-phosphate + NAD+ <=> Dihydroxyacetone phosphate + H+ + NADH  (cytosol)
   Genes: Aliivibrio_sp._A11_bc57__testmultiplegenomes.RAST.CDS.2469

70. Alkaline Phosphatase, EC 3.1.3, 3.1.3.1, 3.1.3.2
   Dihydroxyacetone phosphate + H2O => glycerone + phosphate  (cytosol)
   Genes: Aliivibrio_sp._A11_bc57__testmultiplegenomes.RAST.CDS.718

71. glycerol-3-phosphate dehydrogenase (NADP), EC 1.1.1.94
   Glycerol 3-phosphate + NADP+ => Dihydroxyacetone phosphate + H+ + NADPH  (cytosol)
   Genes: Aliivibrio_sp._A11_bc57__testmultiplegenomes.RAST.CDS.2469

72. glycerol-3-phosphate dehydrogenase (ubiquinone-8)
   Glycerol 3-phosphate + Ubiquinone-8 => Dihydroxyacetone phosphate + Ubiquinol-8  (cytosol)
   Genes: Aliivibrio_sp._A11_bc57__testmultiplegenomes.RAST.CDS.3281 or Aliivibrio_sp._A11_bc57__testmultiplegenomes.RAST.CDS.3288 or (Aliivibrio_sp._A11_bc57__testmultiplegenomes.RAST.CDS.3290 and Aliivibrio_sp._A11_bc57__testmultiplegenomes.RAST.CDS.3289)

73. glycerol-3-phosphate dehydrogenase (menaquinone-8)
   Glycerol 3-phosphate + Menaquinone 8 => Dihydroxyacetone phosphate + Menaquinol 8  (cytosol)
   Genes: Aliivibrio_sp._A11_bc57__testmultiplegenomes.RAST.CDS.3281 or (Aliivibrio_sp._A11_bc57__testmultiplegenomes.RAST.CDS.3289 and Aliivibrio_sp._A11_bc57__testmultiplegenomes.RAST.CDS.3290)

74. glycerol-3-phosphate dehydrogenase (demethylmenaquinone-8), EC 1.1.99.5
   2-Demethylmenaquinone 8 + Glycerol 3-phosphate => 2-Demethylmenaquinol 8 + Dihydroxyacetone phosphate  (cytosol)
   Genes: Aliivibrio_sp._A11_bc57__testmultiplegenomes.RAST.CDS.3281 or (Aliivibrio_sp._A11_bc57__testmultiplegenomes.RAST.CDS.3290 and Aliivibrio_sp._A11_bc57__testmultiplegenomes.RAST.CDS.3289)

75. glycerol 3 phosphate dehydrogenase FAD irreversible
   FAD + Glycerol 3-phosphate => Dihydroxyacetone phosphate + FADH2  (cytosol)
   Genes: Aliivibrio_sp._A11_bc57__testmultiplegenomes.RAST.CDS.3290 or Aliivibrio_sp._A11_bc57__testmultiplegenomes.RAST.CDS.3289 or Aliivibrio_sp._A11_bc57__testmultiplegenomes.RAST.CDS.3281

76. anteisopentadecanoyl-CDPdiacylglycerolsn-glycerol-3-phosphate 3-phosphatidyltransferase
   CDP-1,2-dianteisopentadecanoylglycerol (12-methyl-tetradecanoyl, anteiso-C15) + Glycerol 3-phosphate => CMP + H+ + Phosphatidylglycerophosphate (12-methyl-tetradecanoyl, anteiso-C15)  (cytosol)
   Genes: Aliivibrio_sp._A11_bc57__testmultiplegenomes.RAST.CDS.392

77. anteisopentadecanoyl-Phosphatidylglycerophosphate phosphohydrolase
   H2O + Phosphatidylglycerophosphate (12-methyl-tetradecanoyl, anteiso-C15) => Phosphatidylglycerol (12-methyl-tetradecanoyl, anteiso-C15) + phosphate  (cytosol)
   Genes: Aliivibrio_sp._A11_bc57__testmultiplegenomes.RAST.CDS.1537 or Aliivibrio_sp._A11_bc57__testmultiplegenomes.RAST.CDS.526

78. anteisoheptadecanoyl-CDPdiacylglycerolsn-glycerol-3-phosphate 3-phosphatidyltransferase
   CDP-1,2-dianteisoheptadecanoylglycerol (14-methyl-hexadecanoyl, anteiso-C17) + Glycerol 3-phosphate => CMP + H+ + Phosphatidylglycerophosphate (14-methyl-hexadecanoyl, anteiso-C17)  (cytosol)
   Genes: Aliivibrio_sp._A11_bc57__testmultiplegenomes.RAST.CDS.392

79. anteisoheptadecanoyl-Phosphatidylglycerophosphate phosphohydrolase
   H2O + Phosphatidylglycerophosphate (14-methyl-hexadecanoyl, anteiso-C17) => Phosphatidylglycerol (14-methyl-hexadecanoyl, anteiso-C17) + phosphate  (cytosol)
   Genes: Aliivibrio_sp._A11_bc57__testmultiplegenomes.RAST.CDS.1537 or Aliivibrio_sp._A11_bc57__testmultiplegenomes.RAST.CDS.526

80. isotetradecanoyl-CDPdiacylglycerolsn-glycerol-3-phosphate 3-phosphatidyltransferase
   CDP-1,2-diisotetradecanoylglycerol (12-methyl-tridecanoyl, iso-C14) + Glycerol 3-phosphate => CMP + H+ + Phosphatidylglycerophosphate (12-methyltridecanoyl, iso-C14)  (cytosol)
   Genes: Aliivibrio_sp._A11_bc57__testmultiplegenomes.RAST.CDS.392

81. isotetradecanoyl-Phosphatidylglycerophosphate phosphohydrolase
   H2O + Phosphatidylglycerophosphate (12-methyltridecanoyl, iso-C14) => Phosphatidylglycerol (12-methyltridecanoyl, iso-C14) + phosphate  (cytosol)
   Genes: Aliivibrio_sp._A11_bc57__testmultiplegenomes.RAST.CDS.1537 or Aliivibrio_sp._A11_bc57__testmultiplegenomes.RAST.CDS.526

82. isopentadecanoyl-CDPdiacylglycerolsn-glycerol-3-phosphate 3-phosphatidyltransferase
   CDP-1,2-diisopentadecanoylglycerol (13-methyl-tetradecanoyl, iso-C15) + Glycerol 3-phosphate => CMP + H+ + Phosphatidylglycerophosphate (13-methyltetradecanoyl, iso-C15)  (cytosol)
   Genes: Aliivibrio_sp._A11_bc57__testmultiplegenomes.RAST.CDS.392

83. isopentadecanoyl-Phosphatidylglycerophosphate phosphohydrolase
   H2O + Phosphatidylglycerophosphate (13-methyltetradecanoyl, iso-C15) => Phosphatidylglycerol (13-methyltetradecanoyl, iso-C15) + phosphate  (cytosol)
   Genes: Aliivibrio_sp._A11_bc57__testmultiplegenomes.RAST.CDS.1537 or Aliivibrio_sp._A11_bc57__testmultiplegenomes.RAST.CDS.526

84. isohexadecanoyl-CDPdiacylglycerolsn-glycerol-3-phosphate 3-phosphatidyltransferase
   CDP-1,2-diisohexadecanoylglycerol (14-methyl-pentadecanoyl, iso-C16) + Glycerol 3-phosphate => CMP + H+ + Phosphatidylglycerophosphate (14-methylpentadecanoyl, iso-C16)  (cytosol)
   Genes: Aliivibrio_sp._A11_bc57__testmultiplegenomes.RAST.CDS.392